One subsystem of Path2Models BMID000000141087, a genome-scale metabolic model of Streptococcus salivarius (strain CCHSS3): 6 reactions and 10 genes.
The model assigns no subsystems; reactions are grouped by the KEGG pathway of their KEGG reaction, so a group may be only a fragment of its pathway. Arrows are two-way because the pipeline did not curate directions.

1. Acetyl-CoA:carbon-dioxide ligase (ADP-forming), EC 6.4.1.2
   H(+) + malonyl-CoA(5-) + ADP + phosphate ⇌ acetyl-CoA(4-) + ATP + bicarbonate  (intracellular)
   Genes: SALIVB_0392 or SALIVB_0395 or SALIVB_0396 or SALIVB_0397

2. ATP:propanoate phosphotransferase, EC 2.7.2.1, 2.7.2.15
   ATP + propionate ⇌ propanoyl phosphate + ADP  (intracellular)
   Genes: SALIVB_1994

3. propanoyl-CoA:phosphate propanoyltransferase, EC 2.3.1.8, 2.3.1.n10
   CoA + propanoyl phosphate ⇌ propionyl-CoA(4-) + phosphate  (intracellular)
   Genes: SALIVB_0565

4. propanoyl-CoA:formate C-propanoyltransferase, EC 2.3.1.54
   formate + propionyl-CoA(4-) ⇌ CoA + 2-oxobutanoate  (intracellular)
   Genes: SALIVB_1775

5. 2-Hydroxybutyrate:NAD+ oxidoreductase, EC 1.1.1.27
   H(+) + NADH(2-) + 2-oxobutanoate ⇌ 2-hydroxybutyrate + NAD(+)  (intracellular)
   Genes: SALIVB_0824 or SALIVB_1424

6. Propane-1,3-diol:NAD+ 1-oxidoreductase, EC 1.1.1.1, 1.1.1.202
   H(+) + NADH(2-) + propanal ⇌ propan-1-ol + NAD(+)  (intracellular)
   Genes: MetaCyc_GI6B_984_MONOMER

Genes: SALIVB_0392, SALIVB_0395, SALIVB_0396, SALIVB_0397, SALIVB_0565, SALIVB_1775, SALIVB_1994, SALIVB_0824, SALIVB_1424, MetaCyc_GI6B_984_MONOMER

Subsystem: Propanoate metabolism